One subsystem of KBase model GCF_000008465.1, a genome-scale metabolic model of Idiomarina loihiensis L2TR: 5 reactions and 3 genes.
The model file names no subsystems; reactions are grouped by the subsystem or pathway that their identifiers have in BiGG, VMH, KEGG or MetaCyc, so a group may be only a fragment of its pathway.

reaction | equation | compartment | EC | gene rule | PMID
ATP:4-amino-5-hydroxymethyl-2-methylpyrimidine 5-phosphotransferase | ATP + Toxopyrimidine ⇌ ADP + H+ + 4-Amino-5-phosphomethyl-2-methylpyrimidine | cytosol | 2.7.1.49 | thiE | -
ATP:4-amino-2-methyl-5-phosphomethylpyrimidine phosphotransferase | ATP + H+ + 4-Amino-5-phosphomethyl-2-methylpyrimidine ⇌ ADP + 4-Amino-2-methyl-5-diphosphomethylpyrimidine | cytosol | 2.7.4.7 | thiE | -
2-methyl-4-amino-5-hydroxymethylpyrimidine-diphosphate:4-methyl-5-(2-phosphoethyl)-thiazole 2-methyl-4-aminopyridine-5-methenyltransferase | 4-Methyl-5--2-phosphoethyl-thiazole + 4-Amino-2-methyl-5-diphosphomethylpyrimidine ⇌ PPi + Thiamine phosphate | cytosol | 2.5.1.3 | thiE | -
ATP:thiamin-phosphate phosphotransferase | ATP + H+ + Thiamine phosphate ⇌ ADP + TPP | cytosol | 2.7.4.16 | thiL | -
1-Deoxy-D-xylulose-5-phosphate pyruvate-lyase (carboxylating) | Pyruvate + H+ + Glyceraldehyde3-phosphate → CO2 + 1-deoxy-D-xylulose5-phosphate | cytosol | 2.2.1.7 | dxs | -

Genes: thiE, dxs, thiL

Subsystem: Thiamine metabolism